One subsystem of filtered-Reactions.tbl (DriesClose/Validation-PaRMMoSaHN), a genome-scale metabolic model of an organism or community that the file does not name: 3 reactions and 1 gene.

1. S-Adenosyl-L-methionine:uroporphyrin-III C-methyltransferase, EC 2.1.1.107
   2 S-Adenosyl-L-methionine + UroporphyrinogenIII <=> H+ + 2 S-Adenosyl-homocysteine + Precorrin 2  (cytosol)
   Genes: KMAKEL_00620

2. S-adenosyl-L-methionine:uroporphyrinogen-III C-methyltransferase, EC 2.1.1.107
   S-Adenosyl-L-methionine + UroporphyrinogenIII <=> H+ + S-Adenosyl-homocysteine + Precorrin 1  (cytosol)
   Genes: KMAKEL_00620

3. S-adenosyl-L-methionine:precorrin-1 C-methyltransferase, EC 2.1.1.107
   S-Adenosyl-L-methionine + Precorrin 1 <=> S-Adenosyl-homocysteine + Precorrin 2  (cytosol)
   Genes: KMAKEL_00620

Subsystem: factor 430 biosynthesis